One subsystem of 2702.466 (emmamglass/bacterialvaginosis_interactions), a genome-scale metabolic model of Gardnerella vaginalis: 6 reactions and 6 genes.
The model file names no subsystems; reactions are grouped by the subsystem or pathway that their identifiers have in BiGG, VMH, KEGG or MetaCyc, so a group may be only a fragment of its pathway.
Gene identifiers with a prefix, such as gvg:HMPREF0421_20325, appear to be sequence matches in KEGG and can belong to other species.

reaction | equation | compartment | EC | gene rule | PMID
Phenylalanine Transaminase | Phenylpyruvate + L-Glutamate <=> L-Phenylalanine + 2-Oxoglutarate | cytosol | 2.6.1.1, 2.6.1.5, 2.6.1.57 | gvg:HMPREF0421_20325 or gvh:HMPREF9231_0222 | -
2-phenylacetamide amidohydrolase | 2-Phenylacetamide + H2O + H+ <=> NH3 + PACT | cytosol | 3.5.1.4 | lagg:B0E33_10030 | -
Phenylacetate-Coa Ligase | CoA + PACT + ATP => AMP + Phenylacetyl-CoA + PPi + 2 H+ | cytosol | 6.2.1.30 | dwd:DSCW_47150 | -
Phenylacetaldehyde:NAD+ oxidoreductase | alpha-Tolualdehyde + H2O + NAD <=> NADH + H+ + PACT | cytosol | 1.2.1.39, 1.2.1.5 | - | -
Phenylpyruvate keto-enol-isomerase | Phenylpyruvate <=> enol-Phenylpyruvate | cytosol | 5.3.2.1 | nop:Nos7524_1812 | -
Acetaldehyde Dehydrogenase (Acetylating) | NAD + CoA + Acetaldehyde <=> NADH + Acetyl-CoA + H+ | cytosol | 1.2.1.10 | gvh:HMPREF9231_0240 | -

Genes: dwd:DSCW_47150, gvg:HMPREF0421_20325, gvh:HMPREF9231_0222, lagg:B0E33_10030, nop:Nos7524_1812, gvh:HMPREF9231_0240

Subsystem: Phenylalanine metabolism